A KEGG organism pathway
Organism: Hafnia alvei (Prokaryotes > Bacteria > Enterobacteria > Hafnia)
Derived from the reference map by orthology, which does not show that the pathway is active here.
Only part of this genome's gene assignments is listed here.

## Reaction sequence 1
1) alpha-D-Glucose => alpha-D-Glucose 6-phosphate. ATP + alpha-D-Glucose <=> ADP + alpha-D-Glucose 6-phosphate (R01786, EC 2.7.1.2). Catalysed by glucokinase: glk (AT03_07380).
2) alpha-D-Glucose 6-phosphate <=> D-Fructose 6-phosphate (R13199, EC 5.3.1.9). Catalysed by glucose-6-phosphate isomerase: pgi (AT03_02505).
3) D-Fructose 6-phosphate => D-Fructose 1,6-bisphosphate. ATP + D-Fructose 6-phosphate <=> ADP + D-Fructose 1,6-bisphosphate (R00756, EC 2.7.1.11). Catalysed by 6-phosphofructokinase 1: AT03_01360; 6-phosphofructokinase 2: AT03_11790.
4) D-Fructose 1,6-bisphosphate <=> Glycerone phosphate + D-Glyceraldehyde 3-phosphate (R01068, EC 4.1.2.13). Catalysed by fructose-bisphosphate aldolase, class II: AT03_04315; fructose-bisphosphate aldolase, class I: AT03_16170.
5) Glycerone phosphate <=> D-Glyceraldehyde 3-phosphate. D-Glyceraldehyde 3-phosphate <=> Glycerone phosphate (R01015, EC 5.3.1.1). Catalysed by triosephosphate isomerase (TIM): AT03_01370.
6) D-Glyceraldehyde 3-phosphate <=> 3-Phospho-D-glyceroyl phosphate. D-Glyceraldehyde 3-phosphate + Orthophosphate + NAD+ <=> 3-Phospho-D-glyceroyl phosphate + NADH + H+ (R01061, EC 1.2.1.12). Catalysed by glyceraldehyde 3-phosphate dehydrogenase (phosphorylating): AT03_10030.
7) 3-Phospho-D-glyceroyl phosphate <=> 3-Phospho-D-glycerate. ATP + 3-Phospho-D-glycerate <=> ADP + 3-Phospho-D-glyceroyl phosphate (R01512, EC 2.7.2.3). Catalysed by phosphoglycerate kinase: AT03_04310.
8) 3-Phospho-D-glycerate <=> 2-Phospho-D-glycerate. 2-Phospho-D-glycerate <=> 3-Phospho-D-glycerate (R01518, EC 5.4.2.11, 5.4.2.12). Catalysed by 2,3-bisphosphoglycerate-dependent phosphoglycerate mutase: gpmA (AT03_07000); 2,3-bisphosphoglycerate-independent phosphoglycerate mutase: AT03_01300; 2,3-bisphosphoglycerate-dependent phosphoglycerate mutase: AT03_18705.
9) 2-Phospho-D-glycerate <=> Phosphoenolpyruvate. 2-Phospho-D-glycerate <=> Phosphoenolpyruvate + H2O (R00658, EC 4.2.1.11). Catalysed by enolase 1/2/3: eno (AT03_06055).
10) Phosphoenolpyruvate => Pyruvate. ATP + Pyruvate <=> ADP + Phosphoenolpyruvate (R00200, EC 2.7.1.40). Catalysed by pyruvate kinase: AT03_09810, AT03_10400.

## Reaction sequence 2
1) Acetyl-CoA + Oxaloacetate <=> Citrate. Citrate + CoA <=> Acetyl-CoA + H2O + Oxaloacetate (R00351, EC 2.3.3.1). Catalysed by citrate synthase: gltA (AT03_06845).
2) Citrate => Isocitrate. Citrate <=> cis-Aconitate + H2O (R01325, EC 4.2.1.3). Catalysed by aconitate hydratase 2 / 2-methylisocitrate dehydratase: AT03_18045; aconitate hydratase A / 2-methylisocitrate dehydratase: AT03_12200. Then: Isocitrate <=> cis-Aconitate + H2O (R01900, EC 4.2.1.3). Catalysed by aconitate hydratase 2 / 2-methylisocitrate dehydratase: AT03_18045; aconitate hydratase A / 2-methylisocitrate dehydratase: AT03_12200. Alternatively: Citrate <=> Isocitrate (R01324, EC 4.2.1.3). Catalysed by aconitate hydratase 2 / 2-methylisocitrate dehydratase: AT03_18045; aconitate hydratase A / 2-methylisocitrate dehydratase: AT03_12200.
3) Isocitrate => 2-Oxoglutarate. Isocitrate + NADP+ <=> Oxalosuccinate + NADPH + H+ (R01899, EC 1.1.1.42). Catalysed by isocitrate dehydrogenase: AT03_12460. Then: Oxalosuccinate <=> 2-Oxoglutarate + CO2 (R00268, EC 1.1.1.42). Catalysed by isocitrate dehydrogenase: AT03_12460. Alternatively: Isocitrate + NADP+ <=> 2-Oxoglutarate + CO2 + NADPH + H+ (R00267, EC 1.1.1.42). Catalysed by isocitrate dehydrogenase: AT03_12460.
4) 2-Oxoglutarate + Enzyme N6-(lipoyl)lysine => [Dihydrolipoyllysine-residue succinyltransferase] S-succinyldihydrolipoyllysine. 2-Oxoglutarate + Thiamin diphosphate <=> 3-Carboxy-1-hydroxypropyl-ThPP + CO2 (R00621, EC 1.2.4.2). Catalysed by 2-oxoglutarate dehydrogenase E1 component: AT03_06870. Then: 3-Carboxy-1-hydroxypropyl-ThPP + Enzyme N6-(lipoyl)lysine <=> [Dihydrolipoyllysine-residue succinyltransferase] S-succinyldihydrolipoyllysine + Thiamin diphosphate (R03316, EC 1.2.4.2). Catalysed by 2-oxoglutarate dehydrogenase E1 component: AT03_06870. Alternatively: 2-Oxoglutarate + Enzyme N6-(lipoyl)lysine <=> [Dihydrolipoyllysine-residue succinyltransferase] S-succinyldihydrolipoyllysine + CO2 (R01700, EC 1.2.4.2). Catalysed by 2-oxoglutarate dehydrogenase E1 component: AT03_06870.
5) [Dihydrolipoyllysine-residue succinyltransferase] S-succinyldihydrolipoyllysine => Succinyl-CoA + Enzyme N6-(dihydrolipoyl)lysine. Succinyl-CoA + Enzyme N6-(dihydrolipoyl)lysine <=> CoA + [Dihydrolipoyllysine-residue succinyltransferase] S-succinyldihydrolipoyllysine (R02570, EC 2.3.1.61). Catalysed by 2-oxoglutarate dehydrogenase E2 component (dihydrolipoamide succinyltransferase): AT03_06875.
6) Enzyme N6-(dihydrolipoyl)lysine => Enzyme N6-(lipoyl)lysine. Enzyme N6-(dihydrolipoyl)lysine + NAD+ <=> Enzyme N6-(lipoyl)lysine + NADH + H+ (R07618, EC 1.8.1.4). Catalysed by dihydrolipoyl dehydrogenase: AT03_01505, AT03_18055.
7) Succinyl-CoA <=> Succinate. ATP + Succinate + CoA <=> ADP + Orthophosphate + Succinyl-CoA (R00405, EC 6.2.1.5). Catalysed by succinyl-CoA synthetase alpha subunit: AT03_06885; succinyl-CoA synthetase beta subunit: sucC (AT03_06880).
8) Succinate <=> Fumarate. Quinone + Succinate <=> Hydroquinone + Fumarate (R02164, EC 1.3.5.1). Catalysed by succinate dehydrogenase flavoprotein subunit: sdhA (AT03_06860); succinate dehydrogenase iron-sulfur subunit: sdhB (AT03_06865); succinate dehydrogenase cytochrome b subunit: AT03_06850; succinate dehydrogenase membrane anchor subunit: sdhD (AT03_06855); succinate dehydrogenase flavoprotein subunit: AT03_03115; succinate dehydrogenase iron-sulfur subunit: AT03_03110; succinate dehydrogenase subunit C: AT03_03105; succinate dehydrogenase subunit D: AT03_03100.
9) Fumarate <=> (S)-Malate. (S)-Malate <=> Fumarate + H2O (R01082, EC 4.2.1.2). Catalysed by fumarate hydratase, class I: AT03_08700, AT03_13020; fumarate hydratase, class II: fumC (AT03_11225).
10) (S)-Malate => Oxaloacetate. (S)-Malate + NAD+ <=> Oxaloacetate + NADH + H+ (R00342, EC 1.1.1.37). Catalysed by malate dehydrogenase: AT03_03380. Alternatively: (S)-Malate + Quinone <=> Oxaloacetate + Hydroquinone (R00361, EC 1.1.5.4). Catalysed by malate dehydrogenase (quinone): AT03_09195.

## Reaction sequence 3
1) Acetyl-CoA + Oxaloacetate <=> Citrate. Reaction R00351 (gltA), as in step 1 of reaction sequence 2.
2) Citrate => cis-Aconitate. Reaction R01325 (AT03_18045, AT03_12200), as in step 2 of reaction sequence 2.
3) cis-Aconitate => Isocitrate. Reaction R01900 (AT03_18045, AT03_12200), as in step 2 of reaction sequence 2.
4) Isocitrate => Glyoxylate. Isocitrate <=> Succinate + Glyoxylate (R00479, EC 4.1.3.1). Catalysed by isocitrate/methylisocitrate lyase: AT03_20050.
5) Acetyl-CoA + Glyoxylate <=> (S)-Malate. (S)-Malate + CoA <=> Acetyl-CoA + H2O + Glyoxylate (R00472, EC 2.3.3.9). Catalysed by malate synthase: AT03_20055.
6) (S)-Malate <=> Oxaloacetate. Reaction R00342 (AT03_03380), as in step 10 of reaction sequence 2.

## Reaction sequence 4
1) Glycine + Lipoylprotein <=> [Protein]-S8-aminomethyldihydrolipoyllysine + CO2 (R03425, EC 1.4.4.2). Catalysed by glycine cleavage system P protein (glycine dehydrogenase): AT03_04390.
2) [Protein]-S8-aminomethyldihydrolipoyllysine + Tetrahydrofolate <=> Dihydrolipoylprotein + 5,10-Methylenetetrahydrofolate + Ammonia (R04125, EC 2.1.2.10). Catalysed by glycine cleavage system T protein (aminomethyltransferase): gcvT (AT03_04380).
3) Dihydrolipoylprotein => Lipoylprotein. Dihydrolipoylprotein + NAD+ <=> Lipoylprotein + NADH + H+ (R03815, EC 1.8.1.4). Catalysed by dihydrolipoyl dehydrogenase: AT03_01505, AT03_18055.
4) From the substrate of step 2: Glycine + Tetrahydrofolate => Ammonia + 5,10-Methylenetetrahydrofolate. Glycine + Tetrahydrofolate + NAD+ <=> 5,10-Methylenetetrahydrofolate + Ammonia + CO2 + NADH + H+ (R01221, EC 1.4.1.27). Catalysed by glycine cleavage system P protein (glycine dehydrogenase): AT03_04390; dihydrolipoyl dehydrogenase: AT03_01505, AT03_18055; glycine cleavage system T protein (aminomethyltransferase): gcvT; glycine cleavage system H protein: AT03_04385.

## Reaction sequence 5
1) 3-Phospho-D-glycerate => 3-Phosphonooxypyruvate. 3-Phospho-D-glycerate + NAD+ <=> 3-Phosphonooxypyruvate + NADH + H+ (R01513, EC 1.1.1.95). Catalysed by D-3-phosphoglycerate dehydrogenase / 2-oxoglutarate reductase: AT03_04345.
2) 3-Phosphonooxypyruvate => O-Phospho-L-serine. O-Phospho-L-serine + 2-Oxoglutarate <=> 3-Phosphonooxypyruvate + L-Glutamate (R04173, EC 2.6.1.52). Catalysed by phosphoserine aminotransferase: AT03_08280.
3) O-Phospho-L-serine => L-Serine. O-Phospho-L-serine + H2O <=> L-Serine + Orthophosphate (R00582, EC 3.1.3.3). Catalysed by phosphoserine phosphatase: serB (AT03_18760).

## Reaction sequence 6 (genes listed for only part of it)
1) D-Fructose 6-phosphate + D-Glyceraldehyde 3-phosphate <=> D-Erythrose 4-phosphate + D-Xylulose 5-phosphate (R01067, EC 2.2.1.1). Catalysed by transketolase: AT03_04300, AT03_14805, AT03_14810.
2) D-Erythrose 4-phosphate + D-Fructose 6-phosphate <=> Sedoheptulose 7-phosphate + D-Glyceraldehyde 3-phosphate. Reaction R08575.
3) Sedoheptulose 7-phosphate + D-Glyceraldehyde 3-phosphate <=> D-Ribose 5-phosphate + D-Xylulose 5-phosphate (R01641, EC 2.2.1.1). Catalysed by transketolase: AT03_04300, AT03_14805, AT03_14810.
4) D-Xylulose 5-phosphate <=> D-Ribulose 5-phosphate. Reaction R01529.
5) D-Ribulose 5-phosphate <=> D-Ribose 5-phosphate. D-Ribose 5-phosphate <=> D-Ribulose 5-phosphate (R01056, EC 5.3.1.6). Catalysed by ribose 5-phosphate isomerase A: AT03_04340; ribose 5-phosphate isomerase B: AT03_15540.

## Reaction sequence 7
1) Pyruvate + Thiamin diphosphate => 2-(alpha-Hydroxyethyl)thiamine diphosphate. Pyruvate + Thiamin diphosphate <=> 2-(alpha-Hydroxyethyl)thiamine diphosphate + CO2 (R00014, EC 1.2.4.1). Catalysed by pyruvate dehydrogenase E1 component: aceE (AT03_18065).
2) 2-(alpha-Hydroxyethyl)thiamine diphosphate + Enzyme N6-(lipoyl)lysine <=> [Dihydrolipoyllysine-residue acetyltransferase] S-acetyldihydrolipoyllysine + Thiamin diphosphate (R03270, EC 1.2.4.1). Catalysed by pyruvate dehydrogenase E1 component: aceE.
3) [Dihydrolipoyllysine-residue acetyltransferase] S-acetyldihydrolipoyllysine => Acetyl-CoA + Enzyme N6-(dihydrolipoyl)lysine. Acetyl-CoA + Enzyme N6-(dihydrolipoyl)lysine <=> CoA + [Dihydrolipoyllysine-residue acetyltransferase] S-acetyldihydrolipoyllysine (R02569, EC 2.3.1.12). Catalysed by pyruvate dehydrogenase E2 component (dihydrolipoyllysine-residue acetyltransferase): aceF (AT03_18060).
- Alternative to steps 1-3: Pyruvate => Acetyl-CoA. Pyruvate + CoA + NAD+ <=> Acetyl-CoA + CO2 + NADH + H+ (R00209, EC 1.2.1.104). Catalysed by pyruvate dehydrogenase E1 component: aceE; dihydrolipoyl dehydrogenase: AT03_01505, AT03_18055; pyruvate dehydrogenase E2 component (dihydrolipoyllysine-residue acetyltransferase): aceF. Alternatively: 2 Reduced ferredoxin + Acetyl-CoA + CO2 + 2 H+ <=> 2 Oxidized ferredoxin + Pyruvate + CoA (R01196, EC 1.2.7.1). Catalysed by pyruvate-ferredoxin/flavodoxin oxidoreductase: AT03_10845. Alternatively: Pyruvate + CoA + Oxidized flavodoxin <=> Acetyl-CoA + CO2 + Reduced flavodoxin (R10866, EC 1.2.8.1). Catalysed by pyruvate-ferredoxin/flavodoxin oxidoreductase: AT03_10845.
4) Enzyme N6-(dihydrolipoyl)lysine => Enzyme N6-(lipoyl)lysine. Reaction R07618 (AT03_01505, AT03_18055), as in step 6 of reaction sequence 2.

## Reaction sequence 8
1) L-Serine => O-Acetyl-L-serine. L-Serine + Acetyl-CoA <=> O-Acetyl-L-serine + CoA (R00586, EC 2.3.1.30). Catalysed by serine O-acetyltransferase: cysE (AT03_01325).
2) O-Acetyl-L-serine + Hydrogen sulfide => L-Cysteine. O-Acetyl-L-serine + Hydrogen sulfide <=> L-Cysteine + Acetate (R00897, EC 2.5.1.47). Catalysed by cysteine synthase: AT03_07220, AT03_16550.

## Reaction sequence 9
1) Acetyl-CoA <=> Acetyl phosphate. Acetyl-CoA + Orthophosphate <=> CoA + Acetyl phosphate (R00230, EC 2.3.1.8). Catalysed by phosphate acetyltransferase: AT03_14795.
2) Acetyl phosphate <=> Acetate. ATP + Acetate <=> ADP + Acetyl phosphate (R00315, EC 2.7.2.1). Catalysed by acetate kinase: AT03_14790.

## Reaction sequence 10 (genes listed for only part of it)
1) CO2 + D-Ribulose 1,5-bisphosphate => 3-Phospho-D-glycerate. Reaction R00024.
2) 3-Phospho-D-glycerate <=> 3-Phospho-D-glyceroyl phosphate. Reaction R01512 (AT03_04310), as in step 7 of reaction sequence 1.
3) 3-Phospho-D-glyceroyl phosphate <=> D-Glyceraldehyde 3-phosphate. Reaction R01061 (AT03_10030), as in step 6 of reaction sequence 1.
4) D-Glyceraldehyde 3-phosphate <=> Glycerone phosphate. Reaction R01015 (AT03_01370), as in step 5 of reaction sequence 1.
5) D-Glyceraldehyde 3-phosphate + Glycerone phosphate <=> D-Fructose 1,6-bisphosphate. Reaction R01068 (AT03_04315, AT03_16170), as in step 4 of reaction sequence 1.
6) D-Fructose 1,6-bisphosphate => D-Fructose 6-phosphate. D-Fructose 1,6-bisphosphate + H2O <=> D-Fructose 6-phosphate + Orthophosphate (R00762, EC 3.1.3.11). Catalysed by fructose-1,6-bisphosphatase II: AT03_01400; fructose-1,6-bisphosphatase I: AT03_03355.
7) D-Fructose 6-phosphate + D-Glyceraldehyde 3-phosphate <=> D-Erythrose 4-phosphate + D-Xylulose 5-phosphate. Reaction R01067 (AT03_04300, AT03_14805, AT03_14810), as in step 1 of reaction sequence 6.
8) D-Erythrose 4-phosphate + Glycerone phosphate => Sedoheptulose 1,7-bisphosphate. Sedoheptulose 1,7-bisphosphate <=> Glycerone phosphate + D-Erythrose 4-phosphate (R01829, EC 4.1.2.13). Catalysed by fructose-bisphosphate aldolase, class II: AT03_04315; fructose-bisphosphate aldolase, class I: AT03_16170.
9) From the product of step 7: D-Erythrose 4-phosphate + D-Fructose 6-phosphate <=> Sedoheptulose 7-phosphate + D-Glyceraldehyde 3-phosphate. Reaction R08575.
10) From the product of step 8: Sedoheptulose 1,7-bisphosphate => Sedoheptulose 7-phosphate. Reaction R01845.
11) Sedoheptulose 7-phosphate + D-Glyceraldehyde 3-phosphate <=> D-Ribose 5-phosphate + D-Xylulose 5-phosphate. Reaction R01641 (AT03_04300, AT03_14805, AT03_14810), as in step 3 of reaction sequence 6.
12) D-Ribose 5-phosphate <=> D-Ribulose 5-phosphate. Reaction R01056 (AT03_04340, AT03_15540), as in step 5 of reaction sequence 6.
13) From the product of step 11: D-Xylulose 5-phosphate <=> D-Ribulose 5-phosphate. Reaction R01529.
14) D-Ribulose 5-phosphate => D-Ribulose 1,5-bisphosphate. ATP + D-Ribulose 5-phosphate <=> ADP + D-Ribulose 1,5-bisphosphate (R01523, EC 2.7.1.19). Catalysed by phosphoribulokinase: AT03_20435.

## Reaction sequence 11 (genes listed for only part of it)
1) Acetyl-CoA <=> Pyruvate. Reaction R01196 (AT03_10845), as in the alternative to steps 1-3 of reaction sequence 7. Alternatively: Reaction R10866 (AT03_10845), as in the alternative to steps 1-3 of reaction sequence 7.
2) Pyruvate => Phosphoenolpyruvate. ATP + Pyruvate + H2O <=> AMP + Phosphoenolpyruvate + Orthophosphate (R00199, EC 2.7.9.2). Catalysed by pyruvate, water dikinase: AT03_10745.
3) Phosphoenolpyruvate => Oxaloacetate. Orthophosphate + Oxaloacetate <=> H2O + Phosphoenolpyruvate + CO2 (R00345, EC 4.1.1.31). Catalysed by phosphoenolpyruvate carboxylase: AT03_01475.
4) Oxaloacetate <=> (S)-Malate. Reaction R00342 (AT03_03380), as in step 10 of reaction sequence 2.
5) (S)-Malate <=> Fumarate. Reaction R01082 (AT03_08700, AT03_13020, fumC), as in step 9 of reaction sequence 2.
6) Fumarate <=> Succinate. Reaction R02164 (sdhA, sdhB, AT03_06850, sdhD, AT03_03115, AT03_03110, AT03_03105, AT03_03100), as in step 8 of reaction sequence 2.
7) Succinate <=> Succinyl-CoA. Reaction R00405 (AT03_06885, sucC), as in step 7 of reaction sequence 2.
8) Succinyl-CoA <=> 2-Oxoglutarate. Reaction R01197.
9) 2-Oxoglutarate <=> Isocitrate. Reaction R00267 (AT03_12460), as in step 3 of reaction sequence 2.
10) Isocitrate => cis-Aconitate. Reaction R01900 (AT03_18045, AT03_12200), as in step 2 of reaction sequence 2.
11) cis-Aconitate => Citrate. Reaction R01325 (AT03_18045, AT03_12200), as in step 2 of reaction sequence 2.
12) Citrate => (3S)-Citryl-CoA. Reaction R01322.
13) (3S)-Citryl-CoA => Oxaloacetate + Acetyl-CoA. Reaction R00354.

## Further reactions
- 3-Hydroxypropionyl-CoA => Propenoyl-CoA. 3-Hydroxypropionyl-CoA <=> Propenoyl-CoA + H2O (R03045, EC 4.2.1.17). Catalysed by 3-hydroxyacyl-CoA dehydrogenase / enoyl-CoA hydratase / 3-hydroxybutyryl-CoA epimerase: fadJ (AT03_15065); 3-hydroxyacyl-CoA dehydrogenase / enoyl-CoA hydratase / 3-hydroxybutyryl-CoA epimerase / enoyl-CoA isomerase: fadB (AT03_02115).
- Crotonoyl-CoA <=> (S)-3-Hydroxybutanoyl-CoA. (S)-3-Hydroxybutanoyl-CoA <=> Crotonoyl-CoA + H2O (R03026, EC 4.2.1.17). Catalysed by 3-hydroxyacyl-CoA dehydrogenase / enoyl-CoA hydratase / 3-hydroxybutyryl-CoA epimerase: fadJ; 3-hydroxyacyl-CoA dehydrogenase / enoyl-CoA hydratase / 3-hydroxybutyryl-CoA epimerase / enoyl-CoA isomerase: fadB.
- (S)-3-Hydroxybutanoyl-CoA <=> Acetoacetyl-CoA. (S)-3-Hydroxybutanoyl-CoA + NAD+ <=> Acetoacetyl-CoA + NADH + H+ (R01975, EC 1.1.1.35). Catalysed by 3-hydroxyacyl-CoA dehydrogenase / enoyl-CoA hydratase / 3-hydroxybutyryl-CoA epimerase: fadJ; 3-hydroxyacyl-CoA dehydrogenase / enoyl-CoA hydratase / 3-hydroxybutyryl-CoA epimerase / enoyl-CoA isomerase: fadB.
- Hydrogen peroxide => Oxygen. 2 Hydrogen peroxide <=> Oxygen + 2 H2O (R00009, EC 1.11.1.6). Catalysed by catalase: AT03_14470.
- Glycine => L-Serine. 5,10-Methylenetetrahydrofolate + Glycine + H2O <=> Tetrahydrofolate + L-Serine (R00945, EC 2.1.2.1). Catalysed by glycine hydroxymethyltransferase: AT03_05290.
- Acetate => Acetyl-CoA. ATP + Acetate + CoA <=> AMP + Diphosphate + Acetyl-CoA (R00235, EC 6.2.1.1). Catalysed by acetyl-CoA synthetase: AT03_02370.
- CO2 => Formate. CO2 + Hydrogen <=> Formate (R12754, EC 1.17.98.5). Catalysed by formate dehydrogenase (hydrogenase) / hydrogen-dependent carbon dioxide reductase: AT03_04645, AT03_04655, AT03_04660.
- Formate + Tetrahydrofolate => 10-Formyltetrahydrofolate. Tetrahydrofolate + Formate + ATP <=> ADP + Orthophosphate + 10-Formyltetrahydrofolate (R00943, EC 6.3.4.3). Catalysed by formate--tetrahydrofolate ligase: AT03_11320.
- 5,10-Methylenetetrahydrofolate => 5-Methyltetrahydrofolate. 5-Methyltetrahydrofolate + NAD+ <=> 5,10-Methylenetetrahydrofolate + NADH + H+ (R07168, EC 1.5.1.54). Catalysed by methylenetetrahydrofolate reductase (NADH): metF (AT03_00040).
- 2-Dehydro-3-deoxy-6-phospho-D-gluconate <=> D-Glyceraldehyde 3-phosphate + Pyruvate (R05605, EC 4.1.2.14). Catalysed by 2-dehydro-3-deoxyphosphogluconate aldolase / (4S)-4-hydroxy-2-oxoglutarate aldolase: AT03_09835.
- Oxaloacetate => Phosphoenolpyruvate. ATP + Oxaloacetate <=> ADP + Phosphoenolpyruvate + CO2 (R00341, EC 4.1.1.49). Catalysed by phosphoenolpyruvate carboxykinase (ATP): AT03_20630.
- D-Ribose 5-phosphate <=> 5-Phospho-alpha-D-ribose 1-diphosphate. ATP + D-Ribose 5-phosphate <=> AMP + 5-Phospho-alpha-D-ribose 1-diphosphate (R01049, EC 2.7.6.1). Catalysed by ribose-phosphate pyrophosphokinase: AT03_09545.
- L-Glutamate => L-threo-3-Methylaspartate. L-threo-3-Methylaspartate <=> L-Glutamate (R00262, EC 5.4.99.1). Catalysed by methylaspartate mutase sigma subunit: AT03_08665; methylaspartate mutase epsilon subunit: AT03_08655.
- L-threo-3-Methylaspartate => Mesaconate. L-threo-3-Methylaspartate <=> Mesaconate + Ammonia (R03696, EC 4.3.1.2). Catalysed by methylaspartate ammonia-lyase: AT03_08650.
- (Z)-But-2-ene-1,2,3-tricarboxylate <=> (2S,3R)-3-Hydroxybutane-1,2,3-tricarboxylate. (2S,3R)-3-Hydroxybutane-1,2,3-tricarboxylate <=> (Z)-But-2-ene-1,2,3-tricarboxylate + H2O (R04425, EC 4.2.1.99). Catalysed by aconitate hydratase 2 / 2-methylisocitrate dehydratase: AT03_18045; aconitate hydratase A / 2-methylisocitrate dehydratase: AT03_12200.
- (S)-3-Hydroxybutanoyl-CoA <=> Acetoacetyl-CoA. (S)-3-Hydroxybutanoyl-CoA + NADP+ <=> Acetoacetyl-CoA + NADPH + H+ (R01976, EC 1.1.1.157). Catalysed by 3-hydroxybutyryl-CoA dehydrogenase: AT03_06000.
- 2-Oxoglutarate => Succinyl-CoA. 2-Oxoglutarate + CoA + NAD+ <=> Succinyl-CoA + CO2 + NADH + H+ (R08549, EC 1.2.1.105). Catalysed by 2-oxoglutarate dehydrogenase E1 component: AT03_06870; dihydrolipoyl dehydrogenase: AT03_01505, AT03_18055; 2-oxoglutarate dehydrogenase E2 component (dihydrolipoamide succinyltransferase): AT03_06875.
- alpha-D-Glucose 6-phosphate <=> beta-D-Fructose 6-phosphate (R02740, EC 5.3.1.9). Catalysed by glucose-6-phosphate isomerase: pgi.
- L-Serine => Ammonia + Pyruvate. L-Serine <=> Pyruvate + Ammonia (R00220, EC 4.3.1.17). Catalysed by L-serine dehydratase: AT03_07905, AT03_11900.
- Formate => CO2. Formate + NAD+ <=> H+ + CO2 + NADH (R00519, EC 1.17.1.9). Catalysed by formate dehydrogenase major subunit: AT03_20950, AT03_20955; formate dehydrogenase iron-sulfur subunit: AT03_20960; formate dehydrogenase subunit gamma: AT03_20965.
- D-Gluconic acid => 6-Phospho-D-gluconate. ATP + D-Gluconic acid <=> ADP + 6-Phospho-D-gluconate (R01737, EC 2.7.1.12). Catalysed by gluconokinase: gntK (AT03_01910), gntK (AT03_12870).
- Formaldehyde => Formate. S-Formylglutathione + H2O <=> Formate + Glutathione (R00527, EC 3.1.2.12). Catalysed by S-formylglutathione hydrolase: AT03_07440.
- Formaldehyde => Formate. S-(Hydroxymethyl)glutathione + NAD+ <=> S-Formylglutathione + NADH + H+ (R06983, EC 1.1.1.284). Catalysed by S-(hydroxymethyl)glutathione dehydrogenase / alcohol dehydrogenase: AT03_07445.

This pathway is Carbon metabolism - Hafnia alvei.
KEGG pathway hav01200
Class: Pathway map

Carbon metabolism is the most basic aspect of life. This map presents an overall view of central carbon metabolism, where the number of carbons is shown for each compound denoted by a circle, excluding a cofactor (CoA, CoM, THF, or THMPT) that is replaced by an asterisk. The map contains carbon utilization pathways of glycolysis (map00010), pentose phosphate pathway (map00030), and citrate cycle (map00020), and six known carbon fixation pathways (map00710 and map00720) as well as some pathways of methane metabolism (map00680). The six carbon fixation pathways are: (1) reductive pentose phosphate cycle (Calvin cycle) in plants and cyanobacteria that perform oxygenic photosynthesis, (2) reductive citrate cycle in photosynthetic green sulfur bacteria and some chemolithoautotrophs, (3) 3-hydroxypropionate bi-cycle in photosynthetic green nonsulfur bacteria, two variants of 4-hydroxybutyrate pathways in Crenarchaeota called (4) hydroxypropionate-hydroxybutyrate cycle and (5) dicarboxylate-hydroxybutyrate cycle, and (6) reductive acetyl-CoA pathway in methanogenic bacteria.

## Modules complete in this genome
- Serine biosynthesis, glycerate-3P => serine (M00020)
- Cysteine biosynthesis, serine => cysteine (M00021)
- Citrate cycle, first carbon oxidation, oxaloacetate => 2-oxoglutarate (M00010)
- Citrate cycle, second carbon oxidation, 2-oxoglutarate => oxaloacetate (M00011)
- Glyoxylate cycle (M00012)
- Glycolysis, core module involving three-carbon compounds (M00002)
- PRPP biosynthesis, ribose-5P => PRPP (M00005)
- Glycolysis (Embden-Meyerhof pathway), glucose => pyruvate (M00001)
- Pentose phosphate pathway, non-oxidative phase, fructose-6P => ribose-5P (M00007)
- Entner-Doudoroff pathway, glucose-6P => glyceraldehyde-3P + pyruvate (M00008)
- Citrate cycle (TCA cycle, Krebs cycle) (M00009)
- Glycine cleavage system (M00621)
- Phosphate acetyltransferase-acetate kinase pathway, acetyl-CoA => acetate (M00579)
- CAM (Crassulacean acid metabolism), dark (M00168)
- Pyruvate oxidation, pyruvate => acetyl-CoA (M00307)
